Phosphatidylethanolamine Biosynthesis PE(18:1(9Z)/14:0) (SMP0131385, PW133053)

Organism: Mus musculus
Category: Metabolite Pathway / Metabolic
Propagated by homology from PW016130

Reactions among these elements:
1. Ethanolamine + Adenosine triphosphate => O-Phosphoethanolamine + Adenosine diphosphate + Hydrogen Ion; enzyme: Choline/ethanolamine kinase (Chka)
2. Cytidine triphosphate + O-Phosphoethanolamine => Pyrophosphate + CDP-ethanolamine; enzyme: Ethanolamine-phosphate cytidylyltransferase (Pcyt2)
3. CDP-ethanolamine + DG(18:1(9Z)/14:0/0:0) => Cytidine monophosphate + PE(18:1(9Z)/14:0); enzyme: Choline/ethanolaminephosphotransferase
4. PC(18:1(9Z)/14:0) + L-Serine => Choline + PS(18:1(9Z)/14:0); enzyme: Phosphatidylserine synthase
5. PS(18:1(9Z)/14:0) + Hydrogen Ion => PE(18:1(9Z)/14:0) + Carbon dioxide; enzyme: phosphatidylserine decarboxylase, Phosphatidylserine decarboxylase

Proteins:
Ethanolamine-phosphate cytidylyltransferase (Pcyt2, Q922E4)

Metabolites:
Adenosine diphosphate; Adenosine triphosphate; Carbon dioxide; CDP-ethanolamine; Choline; Cytidine monophosphate; Cytidine triphosphate; DG(18:1(9Z)/14:0/0:0); Ethanolamine; Hydrogen Ion; L-Serine; O-Phosphoethanolamine; PC(18:1(9Z)/14:0); PE(18:1(9Z)/14:0); Phosphatidylcholine; PS(18:1(9Z)/14:0); Pyrophosphate

Summary:
Phosphatidylethanolamines (PE) are a class of phospholipids that incorporate a phosphoric acid headgroup into a diacylglycerol backbone. They are the second most abundant phospholipid in eukaryotic cell membranes, and contrary to phosphatidylcholine, it is concentrated with phosphatidylserine in the cell membrane's inner leaflet. In Homo sapiens, there exist two phosphatidylethanolamine biosynthesis pathways. In the visualization, all enzymes that are dark green in colour are membrane-localized. The first pathway synthesizes phosphatidylethanolamine from ethanolamine via the Kennedy pathway. First, the cytosol-localized enzyme choline/ethanolamine kinase catalyzes the conversion of choline into phosphocholine. Second, choline-phosphate cytidylyltransferase, localized to the endoplasmic reticulum membrane, catalyzes the conversion of phosphocholine to CDP-choline. Last, choline/ethanolaminephosphotransferase catalyzes phosphatidylcholine biosynthesis from CDP-choline. It requires either magnesium or manganese ions as cofactors. Phosphatidylethanolamine is also synthesized from phosphatidylserine at the mitochondrial inner membrane by phosphatidylserine decarboxylase. Phosphatidylserine, itself, is synthesized using a base-exchange reaction with phosphatidylcholine. This reaction is catalyzed by phosphatidylserine synthase which is located in the endoplasmic reticulum membrane.

References:
PMID 9714798, PMID 10706593, PMID 19468303, PMID 15489334, PMID 21183079, PMID 9516423, PMID 161410